One subsystem of Gemmata_massiliana (AuReMe/HoloInteract), a genome-scale metabolic model of Gemmata massiliana: 3 reactions and 2 genes.

reaction | equation | compartment | EC | gene rule | PMID
2-isopropylmalate synthase | acetyl-CoA + 3-methyl-2-oxobutanoate + H2O -> (2S)-2-isopropylmalate + CoA + H+ | cytosol | - | SOIL9_RS17990 | -
branched-chain amino acid aminotransferase | L-leucine + 2-oxoglutarate <-> L-glutamate + 4-methyl-2-oxopentanoate | cytosol | - | SOIL9_RS01055 | -
2-Oxo-4-methyl-3-carboxypentanoate decarboxylation | H+ + (2S)-2-isopropyl-3-oxosuccinate -> 4-methyl-2-oxopentanoate + CO2 | cytosol | - | - | -

Subsystem: L-leucine biosynthesis